One subsystem of AGORA2 Enterococcus casseliflavus EC20, a genome-scale metabolic model of Enterococcus casseliflavus EC20, version 2.01: 13 reactions and 17 genes.

- ATP + 5-Phospho-alpha-D-ribose 1-diphosphate => Diphosphate + 1-(5-Phosphoribosyl)-ATP in the cytosol. ATP phosphoribosyltransferase (EC 2.4.2.17), encoded by (ECBG_RS0115490 or WP_015509103.1) or (unknown gene and ECBG_RS0115490).
- H2O + 1-(5-Phosphoribosyl)-ATP => H+ + Diphosphate + 1-(5-Phosphoribosyl)-AMP in the cytosol. phosphoribosyl-ATP pyrophosphatase (EC 3.6.1.31), encoded by ECBG_RS0115525 and ECBG_RS0115525.
- H2O + 1-(5-Phosphoribosyl)-AMP => 1-(5-Phosphoribosyl)-5-[(5-phosphoribosylamino)methylideneamino]imidazole-4-carboxamide in the cytosol. phosphoribosyl-AMP cyclohydrolase (EC 3.5.4.19), encoded by ECBG_RS0115525 and ECBG_RS0115525.
- 1-(5-Phosphoribosyl)-5-[(5-phosphoribosylamino)methylideneamino]imidazole-4-carboxamide <=> 5-[(5-phospho-1-deoxyribulos-1-ylamino)methylideneamino]-1-(5-phosphoribosyl)imidazole-4-carboxamide in the cytosol. 1-(5-phosphoribosyl)-5-[(5-phosphoribosylamino)methylideneamino)imidazole-4-carboxamide isomerase (EC 5.3.1.16), encoded by ECBG_RS0115515 or hisA [WP_015509107.1].
- L-glutamine + 5-[(5-phospho-1-deoxyribulos-1-ylamino)methylideneamino]-1-(5-phosphoribosyl)imidazole-4-carboxamide => 5-Amino-1-(5-Phospho-D-ribosyl)imidazole-4-carboxamide + D-erythro-1-(Imidazol-4-yl)glycerol 3-phosphate + L-glutamate + H+ in the cytosol. Imidazole-glycerol-3-phosphate synthase (EC 2.4.2.-), encoded by (WP_005225205.1 or ECBG_RS0115520) and ECBG_RS0115510.
- D-erythro-1-(Imidazol-4-yl)glycerol 3-phosphate => H2O + 3-(Imidazol-4-yl)-2-oxopropyl phosphate in the cytosol. imidazoleglycerol-phosphate dehydratase (EC 4.2.1.19), encoded by (ECBG_RS0115505 or hisB [WP_005225202.1]) or ECBG_RS0102755.
- 2-Oxoglutarate + L-Histidinol phosphate <=> L-glutamate + 3-(Imidazol-4-yl)-2-oxopropyl phosphate in the cytosol. Histidinol-phosphate aminotransferase (EC 2.6.1.9), encoded by ECBG_RS0115500 and unknown gene.
- N-Formimidoyl-L-glutamate + H2O + H+ => Formamide + L-glutamate in the cytosol. formimidoylglutamase (EC 3.5.3.8), encoded by ECBG_RS0104865.
- H2O + L-Histidinol phosphate => L-Histidinol + phosphate in the cytosol. histidinol-phosphatase (EC 3.1.3.15), encoded by ECBG_RS0108950.
- H2O + L-Histidinol + 2 NAD+ => 3 H+ + L-histidine + 2 NADH in the cytosol. histidinol dehydrogenase (EC 1.1.1.23), encoded by WP_034870245.1 or ECBG_RS0115495.
- L-Histidinol + NAD+ <=> H+ + L-Histidinal + NADH in the cytosol. L-histidinol:NAD+ oxidoreductase, encoded by (ECBG_RS0115495 or WP_034870245.1) or (ECBG_RS0115495 or WP_034870245.1).
- H2O + L-Histidinal + NAD+ => 2 H+ + L-histidine + NADH in the cytosol. L-histidinal:NAD+ oxidoreductase, encoded by (WP_034870245.1 or ECBG_RS0115495) or (WP_034870245.1 or ECBG_RS0115495).
- H2O + N-Formyl-L-aspartate <=> L-aspartate + Formate in the cytosol. N-Formyl-L-aspartate amidohydrolase, encoded by ECBG_RS0109920.

Subsystem: Histidine metabolism